One subsystem of BiGGr 562_61704, a genome-scale metabolic model of Escherichia coli (genome 562.61704): 9 reactions and 34 genes.
The model file names no subsystems; reactions are grouped by the subsystem or pathway that their identifiers have in BiGG, VMH, KEGG or MetaCyc, so a group may be only a fragment of its pathway.

reaction | equation | compartment | EC | gene rule | PMID
acetate kinase | acetate + ATP(4-) <=> acetyl phosphate(2-) + ADP(3-) | cytosol | 2.7.2.1, 2.7.2.15 | DLCMBDNF_01608 or DLCMBDNF_02172 or DLCMBDNF_00645 | -
phosphotransacetylase | acetyl-CoA(4-) + phosphate <=> acetyl phosphate(2-) + coenzyme A(4-) | cytosol | 2.3.1.8 | DLCMBDNF_01607 or DLCMBDNF_01367 | -
acetaldehyde dehydrogenase (acetylating) | acetaldehyde + coenzyme A(4-) + NAD(1-) <=> acetyl-CoA(4-) + hydron + NADH(2-) | cytosol | 1.2.1.10 | DLCMBDNF_03694 or DLCMBDNF_02795 | -
alcohol dehydrogenase (ethanol) | ethanol + NAD(1-) <=> acetaldehyde + hydron + NADH(2-) | cytosol | 1.1.1.1, 1.1.1.71 | DLCMBDNF_02795 or DLCMBDNF_02582 | -
oxaloacetate decarboxylase | hydron + oxaloacetate(2-) => CO2 + pyruvate | cytosol | 1.1.1.38, 1.1.1.40, 4.1.1.3 | DLCMBDNF_02171 | -
pyruvate formate lyase | coenzyme A(4-) + pyruvate => acetyl-CoA(4-) + formate | cytosol | 2.3.1.54 | (DLCMBDNF_03135 and DLCMBDNF_03134) or (DLCMBDNF_03135 and DLCMBDNF_00646) or (DLCMBDNF_04642 and DLCMBDNF_04641) or (DLCMBDNF_03135 and DLCMBDNF_03134 and DLCMBDNF_01240) | -
Formate-hydrogen lyase | formate + hydron => CO2 + dihydrogen | cytosol | - | (DLCMBDNF_04501 and DLCMBDNF_01331 and DLCMBDNF_01333 and DLCMBDNF_01335 and DLCMBDNF_01339 and DLCMBDNF_01338 and DLCMBDNF_01334 and DLCMBDNF_01330 and DLCMBDNF_01332 and DLCMBDNF_01336 and DLCMBDNF_01340) or (DLCMBDNF_04501 and DLCMBDNF_01129 and DLCMBDNF_01128 and DLCMBDNF_01127 and DLCMBDNF_01131 and DLCMBDNF_01130 and DLCMBDNF_01132) | - Closed in the default model.
D-lactate dehydrogenase | (R)-lactate + NAD(1-) <=> hydron + NADH(2-) + pyruvate | cytosol | 1.1.1.28 | DLCMBDNF_02681 | -
acetyl-CoA synthetase | acetate + ATP(4-) + coenzyme A(4-) => acetyl-CoA(4-) + adenosine 5'-monophosphate(2-) + diphosphate(3-) | cytosol | 6.2.1.1 | DLCMBDNF_04512 | -

Genes: DLCMBDNF_03694, DLCMBDNF_02795, DLCMBDNF_04512, DLCMBDNF_03135, DLCMBDNF_03134, DLCMBDNF_00646, DLCMBDNF_04642, DLCMBDNF_04641, DLCMBDNF_01240, DLCMBDNF_01607, DLCMBDNF_01367, DLCMBDNF_01608, DLCMBDNF_02172, DLCMBDNF_00645, DLCMBDNF_02582, DLCMBDNF_02171, DLCMBDNF_04501, DLCMBDNF_01331, DLCMBDNF_01333, DLCMBDNF_01335, DLCMBDNF_01339, DLCMBDNF_01338, DLCMBDNF_01334, DLCMBDNF_01330, DLCMBDNF_01332, DLCMBDNF_01336, DLCMBDNF_01340, DLCMBDNF_01129, DLCMBDNF_01128, DLCMBDNF_01127, DLCMBDNF_01131, DLCMBDNF_01130, DLCMBDNF_01132, DLCMBDNF_02681

Subsystem: Pyruvate metabolism